Fatty acid degradation, peroxisome in Pseudomonas aeruginosa PAO1
Subsystem of reference_database_1000 (csiro/PLUM), a genome-scale metabolic model of Pseudomonas aeruginosa PAO1. It holds 6 reactions.
The model file names no subsystems; reactions are grouped by the subsystem or pathway that their identifiers have in BiGG, VMH, KEGG or MetaCyc, so a group may be only a fragment of its pathway.

1. 3-hydroxacyl-CoA dehydrogenase (12:1 3-hydroxy-(5Z)) (HADH121_3H5Z_m)
   3-hydroxy-(5Z)-dodecenoyl-CoA + NAD+ => 3-oxo-(5Z)-dodecenoyl-CoA + H+ + NADH  (mitochondrion)

2. 3-hydroxacyl-CoA dehydrogenase (16:3 3-hydroxy-(7Z,10Z,13Z)) (HADH163_3H7Z10Z13Z_m)
   3-hydroxy-(7Z,10Z,13Z)-hexadecatrienoyl-CoA + NAD+ => 3-oxo-(7Z,10Z,13Z)-hexadecatrienoyl-CoA + H+ + NADH  (mitochondrion)

3. Beta-ketoacyl CoA thiolase (12:2 3-oxo-(5Z,8Z)) (KAT122_3OXO5Z8Z_m)
   3-oxo-(5Z,8Z)-dodecadienoyl-CoA + CoA => (3Z,6Z)-decadienoyl-CoA + Acetyl-CoA  (mitochondrion)

4. Beta-ketoacyl CoA thiolase (18:2 3-oxo-(9Z,12Z)) (KAT182_3OXO9Z12Z_m)
   3-oxo-(9Z,12Z)-octadecadienoyl-CoA + CoA => (7Z,10Z)-hexadecadienoyl-CoA + Acetyl-CoA  (mitochondrion)

5. Long chain acyl-CoA synthetase (24:0) (FACOAL_C240_x)
   ATP C10H12N5O13P3 + Lignoceric acid + CoA => AMP C10H12N5O7P + Lignocericyl coenzyme A + Diphosphate  (peroxisome)

6. Beta-ketoacyl CoA thiolase (14:2 3-oxo-(7Z,10Z)) (KAT142_3OXO7Z10Z_m)
   3-oxo-(7Z,10Z)-tetradecadienoyl-CoA + CoA => (5Z,8Z)-dodecadienoyl-CoA + Acetyl-CoA  (mitochondrion)